Histidine metabolism in Paracoccus denitrificans
Subsystem of Paracoccus_denitrificans (SergioBordel/ModelParacoccus), a genome-scale metabolic model of Paracoccus denitrificans. It holds 18 reactions and 24 genes.
The model file names no subsystems; reactions are grouped by the subsystem or pathway that their identifiers have in BiGG, VMH, KEGG or MetaCyc, so a group may be only a fragment of its pathway.

- H2O + H+ + 4-Imidazolone-5-propanoate -> N-Formimino-L-glutamate in the cytosol_0. 4-imidazolone-5-propanoate amidohydrolase (EC 3.5.2.7), encoded by 6666666.653812.peg.1200 or 6666666.653812.peg.2100 or 6666666.653812.peg.1200 or 6666666.653812.peg.2100 or 6666666.653812.peg.729.
- L-Glutamate + 5-Formiminotetrahydrofolate <-> Tetrahydrofolate + N-Formimino-L-glutamate in the cytosol_0. 5-Formiminotetrahydrofolate:L-glutamate N-formiminotransferase (EC 2.1.2.5), encoded by 6666666.653812.peg.658.
- H2O + N-Formimino-L-glutamate <-> NH3 + N-Formyl-L-glutamate in the cytosol_0. N-Formimino-L-glutamate iminohydrolase (EC 3.5.3.13), encoded by 6666666.653812.peg.728.
- H2O + N-Formyl-L-glutamate <-> L-Glutamate + Formate in the cytosol_0. N-Formyl-L-glutamate amidohydrolase (EC 3.5.1.68), encoded by 6666666.653812.peg.731 or 6666666.653812.peg.56.
- L-Glutamate + Formamide -> H2O + N-Formimino-L-glutamate in the cytosol_0. N-Formimino-L-glutamate formiminohydrolase (EC 3.5.3.8), encoded by 6666666.653812.peg.2798.
- 2-Oxoglutarate + L-histidinol-phosphate <-> L-Glutamate + imidazole acetol-phosphate in the cytosol_0. 5-Amino-2-oxopentanoate:2-oxoglutarate aminotransferase (EC 2.6.1.9), no gene assigned.
- H2O + N-Formyl-L-aspartate <-> L-Aspartate + Formate in the cytosol_0. N-Formyl-L-aspartate amidohydrolase (EC 3.5.1.15, 3.5.1.8), encoded by 6666666.653812.peg.875.
- H2O + Phosphoribosyl-ATP -> PPi + 2 H+ + Phosphoribosyl-AMP in the cytosol_0. Phosphoribosyl-ATP pyrophosphohydrolase (EC 3.6.1.31), no gene assigned.
- H2O + Phosphoribosyl-AMP <-> phosphoribosylformiminoaicar-phosphate in the cytosol_0. 1-(5-phospho-D-ribosyl)-AMP 1,6-hydrolase (EC 3.5.4.19), no gene assigned.
- H+ + phosphoribosylformiminoaicar-phosphate <-> phosphoribulosylformimino-AICAR-phosphate in the cytosol_0. N 5 Phospho D ribosylformimino 5 amino 1 5 phospho D ribosyl 4 imidazolecarboxamide ketol isomerase (EC 5.3.1.16), encoded by 6666666.653812.peg.1929.
- L-Glutamine + phosphoribulosylformimino-AICAR-phosphate -> L-Glutamate + 2 H+ + D-erythro-imidazol-glycerol-phosphate + AICAR in the cytosol_0. Imidazole-glycerol-3-phosphate synthase (EC 2.4.2.-, 4.1.3.-, 4.3.2.10), no gene assigned.
- D-erythro-imidazol-glycerol-phosphate -> H2O + imidazole acetol-phosphate in the cytosol_0. D-erythro-1-(Imidazol-4-yl)glycerol 3-phosphate hydro-lyase (EC 4.2.1.19), no gene assigned.
- H2O + NAD + Imidazole acetaldehyde -> NADH + 2 H+ + 4-Imidazoleacetate in the cytosol_0. Imidazole acetaldehyde:NAD+ oxidoreductase (EC 1.2.1.3), encoded by 6666666.653812.peg.1085 or 6666666.653812.peg.4936 or 6666666.653812.peg.1292 or 6666666.653812.peg.5123 or 6666666.653812.peg.4722 or 6666666.653812.peg.4033 or 6666666.653812.peg.5153 or 6666666.653812.peg.3324 or 6666666.653812.peg.2425 or 6666666.653812.peg.1085 or 6666666.653812.peg.4936 or 6666666.653812.peg.1292 or 6666666.653812.peg.5123 or 6666666.653812.peg.4722 or 6666666.653812.peg.4033 or 6666666.653812.peg.5153 or 6666666.653812.peg.3324 or 6666666.653812.peg.2425 or 6666666.653812.peg.2039.
- H2O + L-histidinol-phosphate -> Phosphate + L-Histidinol in the cytosol_0. L-Histidinol-phosphate phosphohydrolase (EC 3.1.3.15), no gene assigned.
- NAD + L-Histidinol <-> NADH + H+ + L-Histidinal in the cytosol_0. L-Histidinol:NAD+ oxidoreductase (EC 1.1.1.23), encoded by 6666666.653812.peg.2007.
- H2O + NAD + L-Histidinal -> NADH + 2 H+ + L-Histidine in the cytosol_0. L-Histidinal:NAD+ oxidoreductase (EC 1.1.1.23), encoded by 6666666.653812.peg.2007.
- L-Histidine -> NH3 + Urocanate in the cytosol_0. L histidine ammonia lyase urocanate forming (EC 4.3.1.3), encoded by 6666666.653812.peg.730.
- H+ + 4-Imidazolone-5-propanoate -> H2O + Urocanate in the cytosol_0. 4,5-Dihydro-4-oxo-5-imidazolepropanoate hydro-lyase (EC 4.2.1.49), encoded by 6666666.653812.peg.734 or 6666666.653812.peg.3625. Closed in the default model.

Genes: 6666666.653812.peg.1200, 6666666.653812.peg.2100, 6666666.653812.peg.729, 6666666.653812.peg.1085, 6666666.653812.peg.4936, 6666666.653812.peg.1292, 6666666.653812.peg.5123, 6666666.653812.peg.4722, 6666666.653812.peg.4033, 6666666.653812.peg.5153, 6666666.653812.peg.3324, 6666666.653812.peg.2425, 6666666.653812.peg.2039, 6666666.653812.peg.2007, 6666666.653812.peg.658, 6666666.653812.peg.731, 6666666.653812.peg.56, 6666666.653812.peg.1929, 6666666.653812.peg.2798, 6666666.653812.peg.730, 6666666.653812.peg.728, 6666666.653812.peg.875, 6666666.653812.peg.734, 6666666.653812.peg.3625